Arginine and Proline Metabolism in Escherichia coli Nissle 1917 (genome 316435.10)
Subsystem of BiGGr 316435_10, a genome-scale metabolic model of Escherichia coli Nissle 1917 (genome 316435.10). It holds 39 reactions and 40 genes.
The model file names no subsystems; reactions are grouped by the subsystem or pathway that their identifiers have in BiGG, VMH, KEGG or MetaCyc, so a group may be only a fragment of its pathway.

1. acetylornithine deacetylase (ACODA), EC 3.5.1.14, 3.5.1.16
   N(2)-acetyl-L-ornithine + H2O -> acetate + L-ornithinium(1+)  (cytosol)
   Genes: OOFGMAPI_04394
   Rhea 15941

2. ornithine carbamoyltransferase (OCBT2i)
   carbamoyl phosphate(2-) + L-ornithinium(1+) <-> L-citrulline + hydron + phosphate  (cytosol)
   Genes: OOFGMAPI_04748 or OOFGMAPI_04748 or OOFGMAPI_04744
   Rhea 19513

3. argininosuccinate synthase (ARGSS), EC 6.3.4.5
   L-aspartate(1-) + ATP(4-) + L-citrulline -> adenosine 5'-monophosphate(2-) + (N(omega)-L-arginino)succinate(1-) + hydron + diphosphate(3-)  (cytosol)
   Genes: OOFGMAPI_03512
   Rhea 10932

4. argininosuccinate lyase (ARGSL), EC 4.3.2.1
   (N(omega)-L-arginino)succinate(1-) <-> L-argininium(1+) + fumarate(2-)  (cytosol)
   Genes: OOFGMAPI_04397
   Rhea 24020

5. arginine decarboxylase (ARGDC), EC 4.1.1.19
   L-argininium(1+) + hydron -> agmatinium(2+) + CO2  (cytosol)
   Genes: OOFGMAPI_05252
   Rhea 17641

6. agmatinase (AGMT), EC 3.5.3.11
   agmatinium(2+) + H2O -> 1,4-butanediammonium + carbamimidic acid  (cytosol)
   Genes: OOFGMAPI_03147
   Rhea 13929

7. Putrescine Transaminase (PTRCTA), EC 2.6.1.29, 2.6.1.82
   2-oxoglutarate(2-) + 1,4-butanediammonium -> 4-ammoniobutanal + L-glutamate(1-)  (cytosol)
   Genes: OOFGMAPI_03405
   Rhea 23816

8. Aminobutyraldehyde dehydrogenase (ABUTD), EC 1.2.1.-, 1.2.1.19, 1.2.1.3
   4-ammoniobutanal + H2O + NAD(1-) -> gamma-aminobutyric acid + 2 hydron + NADH(2-)  (cytosol)
   Genes: OOFGMAPI_01591
   Rhea 19105

9. 4-aminobutyrate transaminase (ABTA), EC 2.6.1.19
   gamma-aminobutyric acid + 2-oxoglutarate(2-) -> L-glutamate(1-) + 4-oxobutanoate  (cytosol)
   Genes: OOFGMAPI_02848
   Rhea 23352

10. acetylornithine transaminase (ACOTA), EC 2.6.1.11
   N(2)-acetyl-L-ornithine + 2-oxoglutarate(2-) <-> 2-acetamido-5-oxopentanoate + L-glutamate(1-)  (cytosol)
   Genes: OOFGMAPI_01864 or OOFGMAPI_03700 or OOFGMAPI_02848
   Rhea 18049

11. N-acetyl-g-glutamyl-phosphate reductase (AGPR), EC 1.2.1.38
   2-acetamido-5-oxopentanoate + NADP(3-) + phosphate <-> N-acetyl-L-gamma-glutamyl phosphate(3-) + hydron + NADPH(4-)  (cytosol)
   Genes: OOFGMAPI_04395
   Rhea 21588

12. glutamate-5-semialdehyde dehydrogenase (G5SD), EC 1.2.1.41
   L-gamma-glutamyl phosphate(2-) + hydron + NADPH(4-) -> L-glutamic 5-semialdehyde zwitterion + NADP(3-) + phosphate  (cytosol)
   Genes: OOFGMAPI_00352
   Rhea 19541

13. L-glutamate 5-semialdehyde dehydratase (spontaneous) (G5SADs)
   L-glutamic 5-semialdehyde zwitterion -> H2O + hydron + (S)-1-pyrroline-5-carboxylate  (cytosol)
   Genes: none (spontaneous)
   Rhea 28234

14. adenosylmethionine decarboxylase (ADMDC), EC 4.1.1.50
   (S)-S-adenosyl-L-methionine + hydron -> S-adenosylmethioninaminium + CO2  (cytosol)
   Genes: OOFGMAPI_00124

15. spermidine synthase (SPMS), EC 2.5.1.16
   S-adenosylmethioninaminium + 1,4-butanediammonium -> 5'-S-methyl-5'-thioadenosine + hydron + spermidine(3+)  (cytosol)
   Genes: OOFGMAPI_00125
   Rhea 12721

16. methylthioadenosine nucleosidase (MTAN), EC 3.2.2.16, 3.2.2.9
   5'-S-methyl-5'-thioadenosine + H2O -> S-methyl-5-thio-D-ribofuranose + adenine  (cytosol)
   Genes: OOFGMAPI_00167
   Rhea 13617

17. pyrroline-5-carboxylate reductase (P5CR), EC 1.5.1.2
   2 hydron + NADPH(4-) + (S)-1-pyrroline-5-carboxylate -> NADP(3-) + L-proline  (cytosol)
   Genes: OOFGMAPI_00447
   Rhea 14109

18. succinate-semialdehyde dehydrogenase (NADP) (SSALy), EC 1.2.1.16, 1.2.1.79
   H2O + NADP(3-) + 4-oxobutanoate -> 2 hydron + NADPH(4-) + succinate(2-)  (cytosol)
   Genes: OOFGMAPI_01667 or OOFGMAPI_02847
   Rhea 13213

19. Succinylarginine dihydrolase (SADH), EC 3.5.3.23
   2 H2O + 2 hydron + N(2)-(3-carboxylatopropionyl)-L-arginine(1-) -> CO2 + 2 ammonium + N(2)-succinyl-L-ornithinate(1-)  (cytosol)
   Genes: OOFGMAPI_01861
   Rhea 19533

20. Succinylornithine transaminase (SOTA), EC 2.6.1.81
   2-oxoglutarate(2-) + N(2)-succinyl-L-ornithinate(1-) -> L-glutamate(1-) + N-succinyl-L-glutamic 5-semialdehyde(2-)  (cytosol)
   Genes: OOFGMAPI_01864
   Rhea 16953

21. glutamate 5-kinase (GLU5K), EC 2.7.2.11
   ATP(4-) + L-glutamate(1-) -> ADP(3-) + L-gamma-glutamyl phosphate(2-)  (cytosol)
   Genes: OOFGMAPI_00351
   Rhea 14877

22. N-acetylglutamate synthase (ACGS), EC 2.3.1.1
   acetyl-CoA(4-) + L-glutamate(1-) -> N-acetyl-L-glutamate(2-) + coenzyme A(4-) + hydron  (cytosol)
   Genes: OOFGMAPI_03044
   Rhea 24292

23. acetylglutamate kinase (ACGK), EC 2.7.2.8
   N-acetyl-L-glutamate(2-) + ATP(4-) -> N-acetyl-L-gamma-glutamyl phosphate(3-) + ADP(3-)  (cytosol)
   Genes: OOFGMAPI_04396
   Rhea 14629

24. Ornithine Decarboxylase (ORNDC), EC 4.1.1.17
   hydron + L-ornithinium(1+) -> CO2 + 1,4-butanediammonium  (cytosol)
   Genes: OOFGMAPI_03174 or OOFGMAPI_00715
   Rhea 22964

25. Gamma-hydroxybutyrate dehydrogenase (NADH) (__Ecoli_panGEMs__GHBDHx)
   hydron + NADH(2-) + 4-oxobutanoate <-> Gamma-hydroxybutyrate + NAD(1-)  (cytosol)
   Genes: GAP

26. succinate-semialdehyde dehydrogenase (NAD) (SSALx), EC 1.2.1.16, 1.2.1.24
   H2O + NAD(1-) + 4-oxobutanoate -> 2 hydron + NADH(2-) + succinate(2-)  (cytosol)
   Genes: OOFGMAPI_01667
   Rhea 13217

27. 1-pyrroline-5-carboxylate dehydrogenase (P5CD), EC 1.2.1.88, 1.5.1.12
   2 H2O + NAD(1-) + (S)-1-pyrroline-5-carboxylate -> L-glutamate(1-) + hydron + NADH(2-)  (cytosol)
   Genes: OOFGMAPI_01013
   Rhea 16417

28. Succinylglutamic semialdehyde dehydrogenase (SGSAD), EC 1.2.1.71
   H2O + NAD(1-) + N-succinyl-L-glutamic 5-semialdehyde(2-) -> 2 hydron + NADH(2-) + N-(3-carboxylatopropanoyl)-L-glutamate(3-)  (cytosol)
   Genes: OOFGMAPI_01862
   Rhea 10812

29. Succinylglutamate desuccinylase (SGDS), EC 3.5.1.96
   H2O + N-(3-carboxylatopropanoyl)-L-glutamate(3-) -> L-glutamate(1-) + succinate(2-)  (cytosol)
   Genes: OOFGMAPI_01860
   Rhea 15169

30. Proline dehydrogenase (q8) (PROD3)
   L-proline + ubiquinone-8 -> hydron + (S)-1-pyrroline-5-carboxylate + ubiquinol-8  (cytosol)
   Genes: OOFGMAPI_01013

31. Glutathionylspermidine synthetase (GSPMDS), EC 6.3.1.8, 6.3.1.9
   ATP(4-) + glutathionate(1-) + spermidine(3+) -> ADP(3-) + glutathionylspermidinium(2+) + hydron + phosphate  (cytosol)
   Genes: OOFGMAPI_03307
   Rhea 21272

32. Glutathionylspermidine amidase (GSPMDA), EC 3.5.1.-, 3.5.1.78
   glutathionylspermidinium(2+) + H2O -> glutathionate(1-) + spermidine(3+)  (cytosol)
   Genes: OOFGMAPI_03307
   Rhea 17173

33. Spermidine acetyltransferase (SPMDAT1), EC 2.3.1.57
   acetyl-CoA(4-) + spermidine(3+) -> N(1)-acetylspermidinium(2+) + coenzyme A(4-) + hydron  (cytosol)
   Genes: OOFGMAPI_01694
   Rhea 28150

34. Spermidine acetyltransferase (N8) (SPMDAT2), EC 2.3.1.57, 2.6.1.29
   acetyl-CoA(4-) + spermidine(3+) -> coenzyme A(4-) + hydron + N(8)-acetylspermidinium(2+)  (cytosol)
   Genes: OOFGMAPI_01694
   Rhea 28270

35. aminopropylcadaverine synthase (APCS), EC 2.5.1, 2.5.1.16
   cadaverine(2+) + S-adenosylmethioninaminium -> 5'-S-methyl-5'-thioadenosine + hydron + aminopropylcadaverine(3+)  (cytosol)
   Genes: OOFGMAPI_00125
   Rhea 33387

36. Arginine succinyltransferase (AST), EC 2.3.1.109
   L-argininium(1+) + succinyl-CoA(5-) -> coenzyme A(4-) + hydron + N(2)-(3-carboxylatopropionyl)-L-arginine(1-)  (cytosol)
   Genes: OOFGMAPI_01863
   Rhea 15185

37. carbamoyl-phosphate synthase (glutamine-hydrolysing) (CBPS), EC 6.3.5.5
   2 ATP(4-) + L-glutamine + hydrogencarbonate + H2O -> 2 ADP(3-) + carbamoyl phosphate(2-) + L-glutamate(1-) + 2 hydron + phosphate  (cytosol)
   Genes: OOFGMAPI_00030 and OOFGMAPI_00031
   Rhea 18633

38. arginine decarboxylase (ARGDCpp), EC 4.1.1.19
   L-argininium(1+) + hydron -> agmatinium(2+) + CO2  (periplasm)
   Genes: OOFGMAPI_03149
   Rhea 17641

39. aminopeptidase (pro-gly) (AMPTASEPG)
   H2O + L-prolinylglycine zwitterion -> glycine + L-proline  (cytosol)
   Genes: OOFGMAPI_02748 or OOFGMAPI_00946 or OOFGMAPI_04754 or OOFGMAPI_00346
   Rhea 28799

Genes: OOFGMAPI_00352, OOFGMAPI_03405, OOFGMAPI_02848, OOFGMAPI_01667, OOFGMAPI_00124, OOFGMAPI_03147, OOFGMAPI_05252, OOFGMAPI_03512, OOFGMAPI_04395, OOFGMAPI_00125, OOFGMAPI_04394, OOFGMAPI_01863, OOFGMAPI_01860, OOFGMAPI_03307, OOFGMAPI_01013, OOFGMAPI_01694, OOFGMAPI_00447, OOFGMAPI_04748, OOFGMAPI_04744, OOFGMAPI_01864, OOFGMAPI_01862, OOFGMAPI_03700, OOFGMAPI_04397, OOFGMAPI_00030, OOFGMAPI_00031, OOFGMAPI_00351, OOFGMAPI_02847, OOFGMAPI_03149, OOFGMAPI_04396, OOFGMAPI_01861, OOFGMAPI_01591, OOFGMAPI_00167, OOFGMAPI_03044, OOFGMAPI_03174, OOFGMAPI_00715, OOFGMAPI_02748, OOFGMAPI_00946, OOFGMAPI_04754, OOFGMAPI_00346, GAP